AGORA2 Enterococcus faecium E1972: Propanoate metabolism
Organism: Enterococcus faecium E1972
4 reactions and 4 genes.

1. Acetoacetyl Coenzyme A:Acetate Coa-Transferase (AACOAT), EC 6.2.1.16
   Acetoacetate + ATP + Coenzyme A => Acetoacetyl-CoA + AMP + Diphosphate  (cytosol)
   Genes: unknown gene and OK9_RS11330

2. 2-Oxobutanoate formate lyase (OBTFL), EC 2.3.1.54
   2-Oxobutanoate + Coenzyme A => Formate + Propanoyl-CoA  (cytosol)
   Genes: OK9_RS12590

3. Phosphate acetyltransferase (PTA2), EC 2.3.1.8
   hydrogenphosphate + Propanoyl-CoA => Coenzyme A + Propanoyl phosphate  (cytosol)
   Genes: OK9_RS07510

4. Propionate kinase (PPAKr), EC 2.7.2.1
   ADP + Propanoyl phosphate <=> ATP + Propionate  (cytosol)
   Genes: OK9_RS15835